AGORA2 Streptococcus pneumoniae GA44511: Propanoate metabolism
Organism: Streptococcus pneumoniae GA44511
4 reactions and 5 genes.

1. Acetoacetyl Coenzyme A:Acetate Coa-Transferase (AACOAT), EC 6.2.1.16
   Acetoacetate + ATP + Coenzyme A → Acetoacetyl-CoA + AMP + Diphosphate  (cytosol)
   Genes: SPAR86_RS08490 and unknown gene

2. 2-Oxobutanoate formate lyase (OBTFL), EC 2.3.1.54
   2-Oxobutanoate + Coenzyme A → Formate + Propanoyl-CoA  (cytosol)
   Genes: SPAR86_RS04715 or SPAR86_RS05600

3. Phosphate acetyltransferase (PTA2), EC 2.3.1.8
   hydrogenphosphate + Propanoyl-CoA → Coenzyme A + Propanoyl phosphate  (cytosol)
   Genes: SPAR86_RS08735

4. Propionate kinase (PPAKr), EC 2.7.2.1
   ADP + Propanoyl phosphate ⇌ ATP + Propionate  (cytosol)
   Genes: SPAR86_RS13260